A KEGG organism pathway
Organism: Enterobacter sp. ODB01 (Prokaryotes > Bacteria > Enterobacteria > Enterobacter)
Projected from a reference pathway through KEGG orthologs, so not all of it need apply to this organism.

[Reaction sequence 1]
1) Choline => Betaine aldehyde. Choline + Acceptor <=> Betaine aldehyde + Reduced acceptor (R01025, EC 1.1.99.1). Catalysed by choline dehydrogenase: A4308_09695.
2) Betaine aldehyde => Betaine. Betaine aldehyde + NAD+ + H2O <=> Betaine + NADH + 2 H+ (R02565, EC 1.2.1.8). Catalysed by betaine-aldehyde dehydrogenase: A4308_09700. Alternatively: Betaine aldehyde + NADP+ + H2O <=> Betaine + NADPH + 2 H+ (R02566, EC 1.2.1.8). Catalysed by betaine-aldehyde dehydrogenase: A4308_09700.

[Reaction sequence 2]
1) L-Serine + L-Homocysteine => L-Cystathionine. L-Serine + L-Homocysteine <=> L-Cystathionine + H2O (R01290, EC 4.2.1.22). Catalysed by cystathionine beta-synthase: A4308_14125.
2) L-Cystathionine => L-Cysteine. L-Cystathionine + H2O <=> L-Cysteine + Ammonia + 2-Oxobutanoate (R01001, EC 4.4.1.1). Catalysed by cystathionine gamma-lyase: A4308_14120.

[Reaction sequence 3 (genes listed for only part of it)]
1) Tetrahydrofolate <=> 5,10-Methylenetetrahydrofolate. 5,10-Methylenetetrahydrofolate + Glycine + H2O <=> Tetrahydrofolate + L-Serine (R00945, EC 2.1.2.1). Catalysed by glycine hydroxymethyltransferase: A4308_21290.
2) 5,10-Methylenetetrahydrofolate <=> 5,10-Methenyltetrahydrofolate. 5,10-Methylenetetrahydrofolate + NADP+ <=> 5,10-Methenyltetrahydrofolate + NADPH (R01220, EC 1.5.1.5). Catalysed by methylenetetrahydrofolate dehydrogenase (NADP+) / methenyltetrahydrofolate cyclohydrolase: A4308_09340.
3) 5,10-Methenyltetrahydrofolate <=> 10-Formyltetrahydrofolate. 5,10-Methenyltetrahydrofolate + H2O <=> 10-Formyltetrahydrofolate + H+ (R01655, EC 3.5.4.9). Catalysed by methylenetetrahydrofolate dehydrogenase (NADP+) / methenyltetrahydrofolate cyclohydrolase: A4308_09340.
4) 10-Formyltetrahydrofolate <=> Tetrahydrofolate. Reaction R00943. No gene is listed for this step.

[Further reactions]
  L-Methionine => S-Adenosyl-L-methionine. Orthophosphate + Diphosphate + S-Adenosyl-L-methionine <=> ATP + L-Methionine + H2O (R00177, EC 2.5.1.6). Catalysed by S-adenosylmethionine synthetase: A4308_03215.
  5-Methyltetrahydrofolate <=> Tetrahydrofolate. 5-Methyltetrahydrofolate + L-Homocysteine <=> Tetrahydrofolate + L-Methionine (R00946, EC 2.1.1.13). Catalysed by 5-methyltetrahydrofolate--homocysteine methyltransferase: metH (A4308_01605).
  Tetrahydrofolate <=> 5,10-Methylenetetrahydrofolate. [Protein]-S8-aminomethyldihydrolipoyllysine + Tetrahydrofolate <=> Dihydrolipoylprotein + 5,10-Methylenetetrahydrofolate + Ammonia (R04125, EC 2.1.2.10). Catalysed by glycine cleavage system T protein (aminomethyltransferase): gcvT (A4308_02995).
  5,10-Methylenetetrahydrofolate <=> Dihydrofolate. dUMP + 5,10-Methylenetetrahydrofolate <=> Dihydrofolate + dTMP (R02101, EC 2.1.1.45). Catalysed by thymidylate synthase: A4308_02730.
  Dihydrofolate <=> Tetrahydrofolate. Tetrahydrofolate + NAD+ <=> Dihydrofolate + NADH + H+ (R00936, EC 1.5.1.3). Catalysed by dihydromonapterin reductase / dihydrofolate reductase: A4308_14470.
  Dihydrofolate <=> Tetrahydrofolate. Tetrahydrofolate + NADP+ <=> Dihydrofolate + NADPH + H+ (R00939, EC 1.5.1.3). Catalysed by dihydromonapterin reductase / dihydrofolate reductase: A4308_14470.
  5,10-Methylenetetrahydrofolate => 5-Methyltetrahydrofolate. 5-Methyltetrahydrofolate + NAD+ <=> 5,10-Methylenetetrahydrofolate + NADH + H+ (R07168, EC 1.5.1.54). Catalysed by methylenetetrahydrofolate reductase (NADH): metF (A4308_06555).
  5,10-Methenyltetrahydrofolate => Folinic acid. Folinic acid <=> 5,10-Methenyltetrahydrofolate + H2O (R02300, EC 2.1.2.10). Catalysed by glycine cleavage system T protein (aminomethyltransferase): gcvT.
  Folinic acid => 5,10-Methenyltetrahydrofolate. ATP + Folinic acid + H+ <=> ADP + Orthophosphate + 5,10-Methenyltetrahydrofolate (R02301, EC 6.3.3.2). Catalysed by 5-formyltetrahydrofolate cyclo-ligase: A4308_03030.
  5,10-Methenyltetrahydrofolate => Tetrahydrofolate. 5'-Phosphoribosylglycinamide + 5,10-Methenyltetrahydrofolate + H2O <=> 5'-Phosphoribosyl-N-formylglycinamide + Tetrahydrofolate (R04326, EC 2.1.2.2). Catalysed by phosphoribosylglycinamide formyltransferase 1: purN (A4308_20955).
  10-Formyltetrahydrofolate => Tetrahydrofolate. 10-Formyltetrahydrofolate + H2O <=> Formate + Tetrahydrofolate (R00944, EC 3.5.1.10). Catalysed by formyltetrahydrofolate deformylase: A4308_17205.
  10-Formyltetrahydrofolate <=> Tetrahydrofolate. 10-Formyltetrahydrofolate + 5'-Phosphoribosylglycinamide <=> Tetrahydrofolate + 5'-Phosphoribosyl-N-formylglycinamide (R04325, EC 2.1.2.2). Catalysed by phosphoribosylglycinamide formyltransferase 1: purN.
  10-Formyltetrahydrofolate <=> Tetrahydrofolate. 10-Formyltetrahydrofolate + 1-(5'-Phosphoribosyl)-5-amino-4-imidazolecarboxamide <=> Tetrahydrofolate + 1-(5'-Phosphoribosyl)-5-formamido-4-imidazolecarboxamide (R04560, EC 2.1.2.3). Catalysed by phosphoribosylaminoimidazolecarboxamide formyltransferase / IMP cyclohydrolase: purH (A4308_08275).
  L-Homocysteine => L-Methionine. S-Methyl-L-methionine + L-Homocysteine <=> 2 L-Methionine (R11063, EC 2.1.1.10). Catalysed by homocysteine S-methyltransferase: A4308_08565.

[Other genes on the map]
  A4308_02985: glycine dehydrogenase (aminomethyl-transferring) [K00281; EC 1.4.4.2]
  A4308_02990: glycine cleavage system protein H [K02437]

The pathway described above: One carbon pool by folate - Enterobacter sp. ODB01
KEGG pathway end00670
Class: Metabolism > Metabolism of cofactors and vitamins

[Modules complete in this genome]
  Cysteine biosynthesis, homocysteine + serine => cysteine (M00338)
  Betaine biosynthesis, choline => betaine (M00555)
